One subsystem of AGORA2 Salmonella enterica subsp enterica serovar Agona str 42 E 09, a genome-scale metabolic model of Salmonella enterica subsp enterica serovar Agona str 42 E 09, version 2.01: 9 reactions and 10 genes.

reaction | equation | compartment | EC | gene rule | PMID
(S)-3-Hydroxybutanoyl-coa[c] 3-epimerase | (S)-3-hydroxybutanoyl-CoA(4-) <-> (R)-3-hydroxybutanoyl-CoA(4-) | cytosol | 5.1.2.3 | (SA42_RS17390 or SA42_RS25425) or (SA42_RS17390 or SA42_RS25425) | -
Acetyl-CoA:acetoacetyl-CoA transferase, reversible | Acetoacetyl-CoA + Acetate <-> Acetoacetate + Acetyl-CoA | cytosol | 2.8.3.8 | SA42_RS08395 and SA42_RS08395 | -
(R)-3-Hydroxybutanoate:NAD+ oxidoreductase | (R)-3-hydroxybutyrate + NAD+ <-> Acetoacetate + H+ + NADH | cytosol | 1.1.1.30 | SA42_RS13665 | -
Acetyl-CoA:butyrate-CoA transferase, reversible | Acetate + Butanoyl-CoA <-> Acetyl-CoA + Butyrate | cytosol | 2.8.3.8 | SA42_RS08395 and SA42_RS08395 | -
Glutaconyl-1-CoA carboxy-lyase | Glutaconoyl-CoA <-> crotonoyl-CoA(4-) + CO2 | cytosol | - | WP_001180858.1 | -
acyl-CoA dehydrogenase (butanoyl-CoA) | crotonoyl-CoA(4-) + H+ + NADH <-> Butanoyl-CoA + NAD+ | cytosol | 1.3.8.1 | SA42_RS16170 | -
glutaryl-CoA dehydrogenase | FAD + glutaryl-CoA(5-) + H+ -> crotonoyl-CoA(4-) + CO2 + FADH2 | cytosol | 1.3.8.6 | - | -
succinate-semialdehyde dehydrogenase (NAD), reversible | H2O + NAD+ + Succinic semialdehyde <-> 2 H+ + NADH + Succinate | cytosol | 1.2.1.16, 1.2.1.24 | (SA42_RS18775 or SA42_RS15830) or WP_000450729.1 | -
succinate-semialdehyde dehydrogenase (NADP), reversible | H2O + NADP+ + Succinic semialdehyde <-> 2 H+ + NADPH + Succinate | cytosol | 1.2.1.16 | SA42_RS07300 | -

Genes: SA42_RS17390, SA42_RS25425, SA42_RS08395, SA42_RS16170, SA42_RS13665, WP_001180858.1, SA42_RS18775, SA42_RS15830, WP_000450729.1, SA42_RS07300

Subsystem: Butanoate metabolism